# Glycerolipid metabolism - Klebsiella pneumoniae subsp. pneumoniae NTUH-K2044 (serotype K1)
KEGG pathway kpu00561
Organism: Klebsiella pneumoniae subsp. pneumoniae NTUH-K2044 (serotype K1) (Prokaryotes > Bacteria > Enterobacteria > Klebsiella)
Genes are placed on KEGG's reference pathway by orthology. The organism may not use every step.
Class: Metabolism > Lipid metabolism

## Reactions
  sn-Glycerol 3-phosphate => 1-Acyl-sn-glycerol 3-phosphate. sn-Glycerol 3-phosphate + Acyl-CoA <=> 1-Acyl-sn-glycerol 3-phosphate + CoA (R00851, EC 2.3.1.15). Catalysed by glycerol-3-phosphate O-acyltransferase: plsB (KP1_0281).
  1-Acyl-sn-glycerol 3-phosphate => Phosphatidate. Phosphatidate + CoA <=> 1-Acyl-sn-glycerol 3-phosphate + Acyl-CoA (R02241, EC 2.3.1.51). Catalysed by 1-acyl-sn-glycerol-3-phosphate acyltransferase: plsC (KP1_4716).
  Glycerol => sn-Glycerol 3-phosphate. ATP + Glycerol <=> ADP + sn-Glycerol 3-phosphate (R00847, EC 2.7.1.30). Catalysed by glycerol kinase: glpK (KP1_5370), KP1_1542.
  Acyl phosphate + sn-Glycerol 3-phosphate => 1-Acyl-sn-glycerol 3-phosphate. Acyl phosphate + sn-Glycerol 3-phosphate <=> 1-Acyl-sn-glycerol 3-phosphate + Orthophosphate (R12241, EC 2.3.1.275). Catalysed by acyl phosphate:glycerol-3-phosphate acyltransferase: KP1_4750.
  1,2-Diacyl-sn-glycerol => Phosphatidate. ATP + 1,2-Diacyl-sn-glycerol <=> ADP + Phosphatidate (R02240, EC 2.7.1.107). Catalysed by diacylglycerol kinase (ATP): dgkA (KP1_0282).
  Digalactosyl-diacylglycerol => 1,2-Diacyl-3-beta-D-galactosyl-sn-glycerol. Digalactosyl-diacylglycerol + H2O <=> 1,2-Diacyl-3-beta-D-galactosyl-sn-glycerol + D-Galactose (R04470, EC 3.2.1.22). Catalysed by alpha-galactosidase: melA (KP1_0371); alpha-galactosidase: KP1_0062.
  Glycerol <=> Glycerone. Glycerol + NAD+ <=> Glycerone + NADH + H+ (R01034, EC 1.1.1.6). Catalysed by glycerol dehydrogenase: gldA (KP1_0104), dhaD (KP1_4790).
  Glycerone => Glycerone phosphate. Phosphoenolpyruvate + Glycerone <=> Pyruvate + Glycerone phosphate (R01012, EC 2.7.1.121). Catalysed by phosphoenolpyruvate---glycerone phosphotransferase subunit DhaK: dhaK (KP1_4792); phosphoenolpyruvate---glycerone phosphotransferase subunit DhaL: dhaL (KP1_4793); phosphoenolpyruvate---glycerone phosphotransferase subunit DhaM: dhaM (KP1_4794).
  D-Glycerate => 2-Phospho-D-glycerate. D-Glycerate + ATP <=> 2-Phospho-D-glycerate + ADP (R08572, EC 2.7.1.165). Catalysed by glycerate 2-kinase: garK (KP1_4401), garK (KP1_4838), glxK (KP1_1369), KP1_2741; glycerate 2-kinase: KP1_2293.
  Glycerol <=> D-Glyceraldehyde. Glycerol + NADP+ <=> D-Glyceraldehyde + NADPH + H+ (R01041, EC 1.1.1.2). Catalysed by alcohol dehydrogenase (NADP+): KP1_5388.
  Glycerol => 3-Hydroxypropanal. Glycerol <=> 3-Hydroxypropanal + H2O (R01047, EC 4.2.1.30). Catalysed by glycerol dehydratase large subunit: dhaB1 (KP1_4782); glycerol dehydratase medium subunit: dhaB2 (KP1_4781); glycerol dehydratase small subunit: dhaB3 (KP1_4780).
  3-Hydroxypropanal => Propane-1,3-diol. Propane-1,3-diol + NAD+ <=> 3-Hydroxypropanal + NADH + H+ (R03119, EC 1.1.1.202). Catalysed by 1,3-propanediol dehydrogenase: dhaT (KP1_4785).
  Acyl-[acyl-carrier protein] => Acyl phosphate. Acyl-[acyl-carrier protein] + Orthophosphate <=> Acyl phosphate + Acyl-carrier protein (R12240, EC 2.3.1.274). Catalysed by phosphate acyltransferase: plsX (KP1_2079).
